Cholesterol metabolism in Escherichia coli B41
Subsystem of AGORA2 Escherichia coli B41, a genome-scale metabolic model of Escherichia coli B41, version 2.01. It holds 4 reactions and 3 genes.

1. Dimethylallyltranstransferase, EC 2.5.1.1
   Dimethylallyl diphosphate + Isopentenyl diphosphate -> Geranyl diphosphate + Diphosphate  (cytosol)
   Genes: ECB41_RS04970 and ECB41_RS08670 and unknown genes

2. Geranyltranstransferase, EC 2.5.1.10
   Geranyl diphosphate + Isopentenyl diphosphate -> Farnesyl diphosphate + Diphosphate  (cytosol)
   Genes: unknown genes and ECB41_RS08670 and ECB41_RS04970) or ECB41_RS04970

3. Farnesyltranstransferase, EC 2.5.1.29
   Farnesyl diphosphate + Isopentenyl diphosphate -> 2-trans,6-trans,10-trans-geranylgeranyl diphosphate(3-) + Diphosphate  (cytosol)
   Genes: ECB41_RS08670

4. Farnesyltranstransferase (Trans, Trans, Cis-Geranylgeranyl Diphosphate-Generating), EC 2.5.1.-
   Farnesyl diphosphate + Isopentenyl diphosphate -> Diphosphate + trans,trans,cis-Geranylgeranyl diphosphate  (cytosol)
   Genes: ECB41_RS06505